Fatty acid metabolism - Mycobacterium tuberculosis UT205
KEGG pathway mtd01212
Organism: Mycobacterium tuberculosis UT205 (Prokaryotes > Bacteria > Actinomycetota > Mycobacterium)
Derived from the reference map by orthology, which does not show that the pathway is active here.
Class: Pathway map

Fatty acid biosynthesis, elongation (module M00083, complete in this genome)
Step 1: Acetyl-[acyl-carrier protein] + Malonyl-[acyl-carrier protein] => Acetoacetyl-[acp]. Acetyl-[acyl-carrier protein] + Malonyl-[acyl-carrier protein] <=> Acetoacetyl-[acp] + CO2 + Acyl-carrier protein (R04355, EC 2.3.1.-). Catalysed by fatty acid synthase, bacteria type: fas (UDA_2524c).
Step 2: Acetoacetyl-[acp] => (3R)-3-Hydroxybutanoyl-[acyl-carrier protein]. (3R)-3-Hydroxybutanoyl-[acyl-carrier protein] + NADP+ <=> Acetoacetyl-[acp] + NADPH + H+ (R04533, EC 1.1.1.100, 2.3.1.-). Catalysed by 3-oxoacyl-[acyl-carrier protein] reductase: fabG4 (UDA_0242c), fabG2 (UDA_1350), UDA_3559c; fatty acid synthase, bacteria type: fas.
Step 3: (3R)-3-Hydroxybutanoyl-[acyl-carrier protein] => But-2-enoyl-[acyl-carrier protein]. (3R)-3-Hydroxybutanoyl-[acyl-carrier protein] <=> But-2-enoyl-[acyl-carrier protein] + H2O (R04428, EC 2.3.1.-). Catalysed by fatty acid synthase, bacteria type: fas.
Step 4: But-2-enoyl-[acyl-carrier protein] => Butyryl-[acp]. Butyryl-[acp] + NAD+ <=> But-2-enoyl-[acyl-carrier protein] + NADH + H+ (R04429, EC 2.3.1.-). Catalysed by fatty acid synthase, bacteria type: fas.
Step 5: Butyryl-[acp] + Malonyl-[acyl-carrier protein] => 3-Oxohexanoyl-[acp]. Butyryl-[acp] + Malonyl-[acyl-carrier protein] <=> 3-Oxohexanoyl-[acp] + CO2 + Acyl-carrier protein (R04952, EC 2.3.1.-). Catalysed by fatty acid synthase, bacteria type: fas.
Step 6: 3-Oxohexanoyl-[acp] => (3R)-3-Hydroxyhexanoyl-[acyl-carrier protein]. (3R)-3-Hydroxyhexanoyl-[acyl-carrier protein] + NADP+ <=> 3-Oxohexanoyl-[acp] + NADPH + H+ (R04953, EC 1.1.1.100, 2.3.1.-). Catalysed by 3-oxoacyl-[acyl-carrier protein] reductase: fabG4, fabG2, UDA_3559c; fatty acid synthase, bacteria type: fas.
Step 7: (3R)-3-Hydroxyhexanoyl-[acyl-carrier protein] => trans-Hex-2-enoyl-[acp]. (3R)-3-Hydroxyhexanoyl-[acyl-carrier protein] <=> trans-Hex-2-enoyl-[acp] + H2O (R04954, EC 2.3.1.-). Catalysed by fatty acid synthase, bacteria type: fas.
Step 8: trans-Hex-2-enoyl-[acp] => Hexanoyl-[acp]. Hexanoyl-[acp] + NAD+ <=> trans-Hex-2-enoyl-[acp] + NADH + H+ (R04955, EC 2.3.1.-). Catalysed by fatty acid synthase, bacteria type: fas.
Step 9: Hexanoyl-[acp] + Malonyl-[acyl-carrier protein] => 3-Oxooctanoyl-[acp]. Hexanoyl-[acp] + Malonyl-[acyl-carrier protein] <=> 3-Oxooctanoyl-[acp] + CO2 + Acyl-carrier protein (R04957, EC 2.3.1.-). Catalysed by fatty acid synthase, bacteria type: fas.
Step 10: 3-Oxooctanoyl-[acp] => (3R)-3-Hydroxyoctanoyl-[acyl-carrier protein]. (3R)-3-Hydroxyoctanoyl-[acyl-carrier protein] + NADP+ <=> 3-Oxooctanoyl-[acp] + NADPH + H+ (R04536, EC 1.1.1.100, 2.3.1.-). Catalysed by 3-oxoacyl-[acyl-carrier protein] reductase: fabG4, fabG2, UDA_3559c; fatty acid synthase, bacteria type: fas.
Step 11: (3R)-3-Hydroxyoctanoyl-[acyl-carrier protein] => trans-Oct-2-enoyl-[acp]. (3R)-3-Hydroxyoctanoyl-[acyl-carrier protein] <=> trans-Oct-2-enoyl-[acp] + H2O (R04537, EC 2.3.1.-). Catalysed by fatty acid synthase, bacteria type: fas.
Step 12: trans-Oct-2-enoyl-[acp] => Octanoyl-[acp]. Octanoyl-[acp] + NAD+ <=> trans-Oct-2-enoyl-[acp] + NADH + H+ (R04958, EC 2.3.1.-). Catalysed by fatty acid synthase, bacteria type: fas.
Step 13: Octanoyl-[acp] + Malonyl-[acyl-carrier protein] => 3-Oxodecanoyl-[acp]. Octanoyl-[acp] + Malonyl-[acyl-carrier protein] <=> 3-Oxodecanoyl-[acp] + CO2 + Acyl-carrier protein (R04960, EC 2.3.1.-). Catalysed by fatty acid synthase, bacteria type: fas.
Step 14: 3-Oxodecanoyl-[acp] => (3R)-3-Hydroxydecanoyl-[acyl-carrier protein]. (3R)-3-Hydroxydecanoyl-[acyl-carrier protein] + NADP+ <=> 3-Oxodecanoyl-[acp] + NADPH (R04534, EC 1.1.1.100, 2.3.1.-). Catalysed by 3-oxoacyl-[acyl-carrier protein] reductase: fabG4, fabG2, UDA_3559c; fatty acid synthase, bacteria type: fas.
Step 15: (3R)-3-Hydroxydecanoyl-[acyl-carrier protein] => trans-Dec-2-enoyl-[acp]. (3R)-3-Hydroxydecanoyl-[acyl-carrier protein] <=> trans-Dec-2-enoyl-[acp] + H2O (R04535, EC 2.3.1.-). Catalysed by fatty acid synthase, bacteria type: fas.
Step 16: trans-Dec-2-enoyl-[acp] => Decanoyl-[acp]. Decanoyl-[acp] + NAD+ <=> trans-Dec-2-enoyl-[acp] + NADH + H+ (R04961, EC 2.3.1.-). Catalysed by fatty acid synthase, bacteria type: fas.
Step 17: Decanoyl-[acp] + Malonyl-[acyl-carrier protein] => 3-Oxododecanoyl-[acp]. Decanoyl-[acp] + Malonyl-[acyl-carrier protein] <=> 3-Oxododecanoyl-[acp] + CO2 + Acyl-carrier protein (R04963, EC 2.3.1.-). Catalysed by fatty acid synthase, bacteria type: fas.
Step 18: 3-Oxododecanoyl-[acp] => (3R)-3-Hydroxydodecanoyl-[acyl-carrier protein]. (3R)-3-Hydroxydodecanoyl-[acyl-carrier protein] + NADP+ <=> 3-Oxododecanoyl-[acp] + NADPH + H+ (R04964, EC 1.1.1.100, 2.3.1.-). Catalysed by 3-oxoacyl-[acyl-carrier protein] reductase: fabG4, fabG2, UDA_3559c; fatty acid synthase, bacteria type: fas.
Step 19: (3R)-3-Hydroxydodecanoyl-[acyl-carrier protein] => trans-Dodec-2-enoyl-[acp]. (3R)-3-Hydroxydodecanoyl-[acyl-carrier protein] <=> trans-Dodec-2-enoyl-[acp] + H2O (R04965, EC 2.3.1.-). Catalysed by fatty acid synthase, bacteria type: fas.
Step 20: trans-Dodec-2-enoyl-[acp] => Dodecanoyl-[acyl-carrier protein]. Dodecanoyl-[acyl-carrier protein] + NAD+ <=> trans-Dodec-2-enoyl-[acp] + NADH + H+ (R04724, EC 2.3.1.-). Catalysed by fatty acid synthase, bacteria type: fas.
Step 21: Dodecanoyl-[acyl-carrier protein] + Malonyl-[acyl-carrier protein] => 3-Oxotetradecanoyl-[acp]. Dodecanoyl-[acyl-carrier protein] + Malonyl-[acyl-carrier protein] <=> 3-Oxotetradecanoyl-[acp] + CO2 + Acyl-carrier protein (R04726, EC 2.3.1.-). Catalysed by fatty acid synthase, bacteria type: fas.
Step 22: 3-Oxotetradecanoyl-[acp] => (3R)-3-Hydroxytetradecanoyl-[acyl-carrier protein]. (3R)-3-Hydroxytetradecanoyl-[acyl-carrier protein] + NADP+ <=> 3-Oxotetradecanoyl-[acp] + NADPH + H+ (R04566, EC 1.1.1.100, 2.3.1.-). Catalysed by 3-oxoacyl-[acyl-carrier protein] reductase: fabG4, fabG2, UDA_3559c; fatty acid synthase, bacteria type: fas.
Step 23: (3R)-3-Hydroxytetradecanoyl-[acyl-carrier protein] => trans-Tetradec-2-enoyl-[acp]. (3R)-3-Hydroxytetradecanoyl-[acyl-carrier protein] <=> trans-Tetradec-2-enoyl-[acp] + H2O (R04568, EC 2.3.1.-). Catalysed by fatty acid synthase, bacteria type: fas.
Step 24: trans-Tetradec-2-enoyl-[acp] => Tetradecanoyl-[acp]. Tetradecanoyl-[acp] + NAD+ <=> trans-Tetradec-2-enoyl-[acp] + NADH + H+ (R04966, EC 2.3.1.-). Catalysed by fatty acid synthase, bacteria type: fas.
Step 25: Tetradecanoyl-[acp] + Malonyl-[acyl-carrier protein] => 3-Oxohexadecanoyl-[acp]. Tetradecanoyl-[acp] + Malonyl-[acyl-carrier protein] <=> 3-Oxohexadecanoyl-[acp] + CO2 + Acyl-carrier protein (R04968, EC 2.3.1.-). Catalysed by fatty acid synthase, bacteria type: fas.
Step 26: 3-Oxohexadecanoyl-[acp] => (3R)-3-Hydroxypalmitoyl-[acyl-carrier protein]. (3R)-3-Hydroxypalmitoyl-[acyl-carrier protein] + NADP+ <=> 3-Oxohexadecanoyl-[acp] + NADPH + H+ (R04543, EC 1.1.1.100, 2.3.1.-). Catalysed by 3-oxoacyl-[acyl-carrier protein] reductase: fabG4, fabG2, UDA_3559c; fatty acid synthase, bacteria type: fas.
Step 27: (3R)-3-Hydroxypalmitoyl-[acyl-carrier protein] => trans-Hexadec-2-enoyl-[acp]. (3R)-3-Hydroxypalmitoyl-[acyl-carrier protein] <=> trans-Hexadec-2-enoyl-[acp] + H2O (R04544, EC 2.3.1.-). Catalysed by fatty acid synthase, bacteria type: fas.
Step 28: trans-Hexadec-2-enoyl-[acp] => Hexadecanoyl-[acp]. Hexadecanoyl-[acp] + NAD+ <=> trans-Hexadec-2-enoyl-[acp] + NADH + H+ (R04969, EC 2.3.1.-). Catalysed by fatty acid synthase, bacteria type: fas.

beta-Oxidation (module M00087, complete in this genome)
Step 1: Palmitoyl-CoA => trans-Hexadec-2-enoyl-CoA. Palmitoyl-CoA + FAD <=> trans-Hexadec-2-enoyl-CoA + FADH2 (R01279, EC 1.3.8.7, 1.3.8.8). Catalysed by acyl-CoA dehydrogenase: fadE1 (UDA_0131c), fadE2 (UDA_0154c), fadE4 (UDA_0231), fadE13 (UDA_0975c), fadE23 (UDA_3140); long-chain-acyl-CoA dehydrogenase: fadE20 (UDA_2724c).
Step 2: trans-Hexadec-2-enoyl-CoA <=> (S)-3-Hydroxyhexadecanoyl-CoA. (S)-3-Hydroxyhexadecanoyl-CoA <=> trans-Hexadec-2-enoyl-CoA + H2O (R04738, EC 4.2.1.17). Catalysed by enoyl-CoA hydratase: echA8 (UDA_1070c), echA12 (UDA_1472), echA14 (UDA_2486), echA17 (UDA_3039c); 3-hydroxyacyl-CoA dehydrogenase / enoyl-CoA hydratase / 3-hydroxybutyryl-CoA epimerase: fadB (UDA_0860).
Step 3: (S)-3-Hydroxyhexadecanoyl-CoA <=> 3-Oxopalmitoyl-CoA. (S)-3-Hydroxyhexadecanoyl-CoA + NAD+ <=> 3-Oxopalmitoyl-CoA + NADH + H+ (R04737, EC 1.1.1.35). Catalysed by 3-hydroxyacyl-CoA dehydrogenase / enoyl-CoA hydratase / 3-hydroxybutyryl-CoA epimerase: fadB.
Step 4: 3-Oxopalmitoyl-CoA <=> Tetradecanoyl-CoA + Acetyl-CoA. Tetradecanoyl-CoA + Acetyl-CoA <=> CoA + 3-Oxopalmitoyl-CoA (R03991, EC 2.3.1.16). Catalysed by acetyl-CoA acyltransferase: fadA5 (UDA_3546), fadA6 (UDA_3556c), ltp1 (UDA_2790c).
Step 5: Tetradecanoyl-CoA => trans-Tetradec-2-enoyl-CoA. Tetradecanoyl-CoA + FAD <=> trans-Tetradec-2-enoyl-CoA + FADH2 (R03990, EC 1.3.8.7, 1.3.8.8). Catalysed by acyl-CoA dehydrogenase: fadE1, fadE2, fadE4, fadE13, fadE23; long-chain-acyl-CoA dehydrogenase: fadE20.
Step 6: trans-Tetradec-2-enoyl-CoA <=> (S)-3-Hydroxytetradecanoyl-CoA. (S)-3-Hydroxytetradecanoyl-CoA <=> trans-Tetradec-2-enoyl-CoA + H2O (R04740, EC 4.2.1.17). Catalysed by enoyl-CoA hydratase: echA8, echA12, echA14, echA17; 3-hydroxyacyl-CoA dehydrogenase / enoyl-CoA hydratase / 3-hydroxybutyryl-CoA epimerase: fadB.
Step 7: (S)-3-Hydroxytetradecanoyl-CoA <=> 3-Oxotetradecanoyl-CoA. (S)-3-Hydroxytetradecanoyl-CoA + NAD+ <=> 3-Oxotetradecanoyl-CoA + NADH (R04739, EC 1.1.1.35). Catalysed by 3-hydroxyacyl-CoA dehydrogenase / enoyl-CoA hydratase / 3-hydroxybutyryl-CoA epimerase: fadB.
Step 8: 3-Oxotetradecanoyl-CoA <=> Lauroyl-CoA + Acetyl-CoA. Lauroyl-CoA + Acetyl-CoA <=> CoA + 3-Oxotetradecanoyl-CoA (R03858, EC 2.3.1.16). Catalysed by acetyl-CoA acyltransferase: fadA5, fadA6, ltp1.
Step 9: Lauroyl-CoA => 2-trans-Dodecenoyl-CoA. Lauroyl-CoA + FAD <=> 2-trans-Dodecenoyl-CoA + FADH2 (R03857, EC 1.3.8.7, 1.3.8.8). Catalysed by acyl-CoA dehydrogenase: fadE1, fadE2, fadE4, fadE13, fadE23; long-chain-acyl-CoA dehydrogenase: fadE20.
Step 10: 2-trans-Dodecenoyl-CoA <=> (S)-3-Hydroxydodecanoyl-CoA. (S)-3-Hydroxydodecanoyl-CoA <=> 2-trans-Dodecenoyl-CoA + H2O (R04170, EC 4.2.1.17). Catalysed by enoyl-CoA hydratase: echA8, echA12, echA14, echA17; 3-hydroxyacyl-CoA dehydrogenase / enoyl-CoA hydratase / 3-hydroxybutyryl-CoA epimerase: fadB.
Step 11: (S)-3-Hydroxydodecanoyl-CoA <=> 3-Oxododecanoyl-CoA. (S)-3-Hydroxydodecanoyl-CoA + NAD+ <=> 3-Oxododecanoyl-CoA + NADH + H+ (R04741, EC 1.1.1.35). Catalysed by 3-hydroxyacyl-CoA dehydrogenase / enoyl-CoA hydratase / 3-hydroxybutyryl-CoA epimerase: fadB.
Step 12: 3-Oxododecanoyl-CoA <=> Decanoyl-CoA + Acetyl-CoA. Decanoyl-CoA + Acetyl-CoA <=> CoA + 3-Oxododecanoyl-CoA (R04742, EC 2.3.1.16). Catalysed by acetyl-CoA acyltransferase: fadA5, fadA6, ltp1.
Step 13: Decanoyl-CoA => trans-Dec-2-enoyl-CoA. Decanoyl-CoA + FAD <=> trans-Dec-2-enoyl-CoA + FADH2 (R04754, EC 1.3.8.7, 1.3.8.8). Catalysed by acyl-CoA dehydrogenase: fadE1, fadE2, fadE4, fadE13, fadE23; long-chain-acyl-CoA dehydrogenase: fadE20.
Step 14: trans-Dec-2-enoyl-CoA <=> (S)-Hydroxydecanoyl-CoA. (S)-Hydroxydecanoyl-CoA <=> trans-Dec-2-enoyl-CoA + H2O (R04744, EC 4.2.1.17). Catalysed by enoyl-CoA hydratase: echA8, echA12, echA14, echA17; 3-hydroxyacyl-CoA dehydrogenase / enoyl-CoA hydratase / 3-hydroxybutyryl-CoA epimerase: fadB.
Step 15: (S)-Hydroxydecanoyl-CoA <=> 3-Oxodecanoyl-CoA. Reaction R04743. No gene is listed for this step.
Step 16: 3-Oxodecanoyl-CoA <=> Octanoyl-CoA + Acetyl-CoA. Octanoyl-CoA + Acetyl-CoA <=> CoA + 3-Oxodecanoyl-CoA (R03778, EC 2.3.1.16). Catalysed by acetyl-CoA acyltransferase: fadA5, fadA6, ltp1.
Step 17: Octanoyl-CoA => trans-Oct-2-enoyl-CoA. Octanoyl-CoA + FAD <=> trans-Oct-2-enoyl-CoA + FADH2 (R03777, EC 1.3.8.7, 1.3.8.8). Catalysed by acyl-CoA dehydrogenase: fadE1, fadE2, fadE4, fadE13, fadE23; long-chain-acyl-CoA dehydrogenase: fadE20.
Step 18: trans-Oct-2-enoyl-CoA <=> (S)-3-Hydroxyoctanoyl-CoA. (S)-3-Hydroxyoctanoyl-CoA <=> trans-Oct-2-enoyl-CoA + H2O (R04746, EC 4.2.1.17). Catalysed by enoyl-CoA hydratase: echA8, echA12, echA14, echA17; 3-hydroxyacyl-CoA dehydrogenase / enoyl-CoA hydratase / 3-hydroxybutyryl-CoA epimerase: fadB.
Step 19: (S)-3-Hydroxyoctanoyl-CoA <=> 3-Oxooctanoyl-CoA. (S)-3-Hydroxyoctanoyl-CoA + NAD+ <=> 3-Oxooctanoyl-CoA + NADH + H+ (R04745, EC 1.1.1.35). Catalysed by 3-hydroxyacyl-CoA dehydrogenase / enoyl-CoA hydratase / 3-hydroxybutyryl-CoA epimerase: fadB.
Step 20: 3-Oxooctanoyl-CoA <=> Hexanoyl-CoA + Acetyl-CoA. Hexanoyl-CoA + Acetyl-CoA <=> CoA + 3-Oxooctanoyl-CoA (R04747, EC 2.3.1.16). Catalysed by acetyl-CoA acyltransferase: fadA5, fadA6, ltp1.
Step 21: Hexanoyl-CoA => trans-Hex-2-enoyl-CoA. Hexanoyl-CoA + FAD <=> trans-Hex-2-enoyl-CoA + FADH2 (R04751, EC 1.3.8.7, 1.3.8.8). Catalysed by acyl-CoA dehydrogenase: fadE1, fadE2, fadE4, fadE13, fadE23; long-chain-acyl-CoA dehydrogenase: fadE20.
Step 22: trans-Hex-2-enoyl-CoA <=> (S)-Hydroxyhexanoyl-CoA. (S)-Hydroxyhexanoyl-CoA <=> trans-Hex-2-enoyl-CoA + H2O (R04749, EC 4.2.1.17). Catalysed by enoyl-CoA hydratase: echA8, echA12, echA14, echA17; 3-hydroxyacyl-CoA dehydrogenase / enoyl-CoA hydratase / 3-hydroxybutyryl-CoA epimerase: fadB.
Step 23: (S)-Hydroxyhexanoyl-CoA <=> 3-Oxohexanoyl-CoA. (S)-Hydroxyhexanoyl-CoA + NAD+ <=> 3-Oxohexanoyl-CoA + NADH + H+ (R04748, EC 1.1.1.35). Catalysed by 3-hydroxyacyl-CoA dehydrogenase / enoyl-CoA hydratase / 3-hydroxybutyryl-CoA epimerase: fadB.
Step 24: 3-Oxohexanoyl-CoA <=> Butanoyl-CoA + Acetyl-CoA. Acetyl-CoA + Butanoyl-CoA <=> CoA + 3-Oxohexanoyl-CoA (R01177, EC 2.3.1.16, 2.3.1.9). Catalysed by acetyl-CoA C-acetyltransferase: fadA2 (UDA_0243), fadA (UDA_0859), UDA_0914c, fadA3 (UDA_1074c), fadA4 (UDA_1323), UDA_1867, ltp3 (UDA_3523), fadA5, fadA6; acetyl-CoA acyltransferase: fadA5, fadA6, ltp1.
Step 25: Butanoyl-CoA <=> Crotonoyl-CoA. Butanoyl-CoA + FAD <=> FADH2 + Crotonoyl-CoA (R01175, EC 1.3.8.7). Catalysed by acyl-CoA dehydrogenase: fadE1, fadE2, fadE4, fadE13, fadE23.
Step 26: Crotonoyl-CoA <=> (S)-3-Hydroxybutanoyl-CoA. (S)-3-Hydroxybutanoyl-CoA <=> Crotonoyl-CoA + H2O (R03026, EC 4.2.1.17). Catalysed by enoyl-CoA hydratase: echA8, echA12, echA14, echA17; 3-hydroxyacyl-CoA dehydrogenase / enoyl-CoA hydratase / 3-hydroxybutyryl-CoA epimerase: fadB.
Step 27: (S)-3-Hydroxybutanoyl-CoA <=> Acetoacetyl-CoA. (S)-3-Hydroxybutanoyl-CoA + NAD+ <=> Acetoacetyl-CoA + NADH + H+ (R01975, EC 1.1.1.35). Catalysed by 3-hydroxyacyl-CoA dehydrogenase / enoyl-CoA hydratase / 3-hydroxybutyryl-CoA epimerase: fadB.
Step 28: Acetoacetyl-CoA <=> Acetyl-CoA. 2 Acetyl-CoA <=> CoA + Acetoacetyl-CoA (R00238, EC 2.3.1.16, 2.3.1.9). Catalysed by acetyl-CoA C-acetyltransferase: fadA2, fadA, UDA_0914c, fadA3, fadA4, UDA_1867, ltp3, fadA5, fadA6; acetyl-CoA acyltransferase: fadA5, fadA6, ltp1.

Fatty acid biosynthesis, initiation (module M00082, complete in this genome)
Step 1: Acetyl-CoA => Malonyl-CoA. ATP + Acetyl-CoA + HCO3- <=> ADP + Orthophosphate + Malonyl-CoA (R00742, EC 6.4.1.2). Catalysed by acetyl-CoA carboxylase biotin carboxyl carrier protein: TB7.3 (UDA_3221c); acetyl-CoA/propionyl-CoA/long-chain acyl-CoA carboxylase, biotin carboxylase, biotin carboxyl carrier protein: accA3 (UDA_3285); acetyl-CoA/propionyl-CoA carboxylase carboxyl transferase subunit: accD6 (UDA_2247).
Step 2: Malonyl-CoA => Malonyl-[acyl-carrier protein]. Malonyl-CoA + Acyl-carrier protein <=> CoA + Malonyl-[acyl-carrier protein] (R01626, EC 2.3.1.39, 2.3.1.-). Catalysed by [acyl-carrier-protein] S-malonyltransferase: fabD2 (UDA_0649), fabD (UDA_2243); fatty acid synthase, bacteria type: fas.
Step 3: From the substrate of step 1: Acetyl-CoA => Acetyl-[acyl-carrier protein]. Acetyl-CoA + Acyl-carrier protein <=> CoA + Acetyl-[acyl-carrier protein] (R01624, EC 2.3.1.-). Catalysed by fatty acid synthase, bacteria type: fas.
Step 4: Acetyl-[acyl-carrier protein] + Malonyl-[acyl-carrier protein] => Acetoacetyl-[acp]. Reaction R04355 (fas), as in step 1 of module M00083.

Further reactions
  Hexadecanoic acid => Palmitoyl-CoA. ATP + Hexadecanoic acid + CoA <=> AMP + Palmitoyl-CoA + Diphosphate (R01280, EC 6.2.1.3). Catalysed by long-chain-fatty-acid---CoA ligase: fadD15 (UDA_2187).
  Hexadecanoyl-[acp] => 3-Oxostearoyl-[acp]. Hexadecanoyl-[acp] + Malonyl-[acyl-carrier protein] <=> 3-Oxostearoyl-[acp] + Acyl-carrier protein + CO2 (R07762, EC 2.3.1.-). Catalysed by fatty acid synthase, bacteria type: fas.
  3-Oxostearoyl-[acp] => (3R)-3-Hydroxyoctadecanoyl-[acyl-carrier protein]. 3-Oxostearoyl-[acp] + NADPH + H+ <=> (3R)-3-Hydroxyoctadecanoyl-[acyl-carrier protein] + NADP+ (R07763, EC 1.1.1.100, 2.3.1.-). Catalysed by 3-oxoacyl-[acyl-carrier protein] reductase: fabG4, fabG2, UDA_3559c; fatty acid synthase, bacteria type: fas.
  (3R)-3-Hydroxyoctadecanoyl-[acyl-carrier protein] => (2E)-Octadecenoyl-[acp]. (3R)-3-Hydroxyoctadecanoyl-[acyl-carrier protein] <=> (2E)-Octadecenoyl-[acp] + H2O (R07764, EC 2.3.1.-). Catalysed by fatty acid synthase, bacteria type: fas.
  (2E)-Octadecenoyl-[acp] => Octadecanoyl-[acyl-carrier protein]. (2E)-Octadecenoyl-[acp] + NADH + H+ <=> Octadecanoyl-[acyl-carrier protein] + NAD+ (R07765, EC 2.3.1.-). Catalysed by fatty acid synthase, bacteria type: fas.
  Links Octadecanoyl-[acyl-carrier protein] and Oleoyl-[acyl-carrier protein]. Octadecanoyl-[acyl-carrier protein] + 2 Reduced ferredoxin + Oxygen + 2 H+ <=> Oleoyl-[acyl-carrier protein] + 2 Oxidized ferredoxin + 2 H2O (R03370, EC 1.14.19.2). Catalysed by acyl-[acyl-carrier protein] desaturase: desA1 (UDA_0824c); acyl-[acyl-carrier protein] desaturase: desA2 (UDA_1094).
  Hexadecanoyl-[acp] => Palmitoyl-CoA. Hexadecanoyl-[acp] + CoA <=> Palmitoyl-CoA + Acyl-carrier protein (R10700, EC 2.3.1.-). Catalysed by fatty acid synthase, bacteria type: fas.
  Links Stearoyl-CoA and Oleoyl-CoA. Stearoyl-CoA + NADPH + H+ + Oxygen <=> Oleoyl-CoA + NADP+ + 2 H2O (R12048, EC 1.14.19.-). Catalysed by NADPH-dependent stearoyl-CoA 9-desaturase: UDA_3229c; stearoyl-CoA 9-desaturase NADPH oxidoreductase: UDA_3230c.

Modules complete in this genome
  beta-Oxidation, acyl-CoA synthesis (M00086)
  Fatty acid biosynthesis, initiation (M00082)
  Fatty acid biosynthesis, elongation (M00083)
  beta-Oxidation (M00087)

Related pathways
  Citrate cycle (TCA cycle)
